2702.527 (emmamglass/bacterialvaginosis_interactions): Starch and sucrose metabolism
Organism: Gardnerella vaginalis
13 reactions and 18 genes.
The model file names no subsystems; reactions are grouped by the subsystem or pathway that their identifiers have in BiGG, VMH, KEGG or MetaCyc, so a group may be only a fragment of its pathway.
The model names genes by KEGG entries, such as now:GBF35_11770. These are probably homologs, not this organism's own genes.

1. D-Glucoside glucohydrolase (rxn06403_c), EC 3.2.1.21
   D-Glucoside + H2O ⇌ D-Glucose + ROH  (cytosol)
   Genes: now:GBF35_11770 or noa:BKM31_32915

2. 1,4-beta-D-Glucan glucohydrolase (rxn03487_c), EC 3.2.1.74
   Celloheptaose + H2O ⇌ Cellohexaose + D-Glucose  (cytosol)

3. 1,4-beta-D-Glucan glucohydrolase (rxn15523_c), EC 3.2.1.74
   Cellohexaose + H2O ⇌ Cellopentaose + ALPHA-D-GLUCOSE  (cytosol)

4. 1,4-beta-D-Glucan glucohydrolase (rxn15428_c), EC 3.2.1.74
   Cellopentaose + H2O ⇌ Cellotetraose + ALPHA-D-GLUCOSE  (cytosol)

5. maltose glucohydrolase (rxn32595_c), EC 3.2.1.20
   Maltose + H2O ⇌ 2 ALPHA-D-GLUCOSE  (cytosol)
   Genes: ane:AN27039_2097 or bfr:BF1397 or gwc:GWCH70_0704

6. R06088 (rxn28256_c), EC 3.2.1.20, 3.2.1.26, 3.2.1.48
   H2O + Sucrose ⇌ FRUCTOSE + ALPHA-D-GLUCOSE  (cytosol)
   Genes: ane:AN27039_2097 or bfr:BF1397 or gwc:GWCH70_0704

7. Isomaltose 6-alpha-D-glucanohydrolase (rxn15233_c), EC 3.2.1.10
   Brachiose + H2O ⇌ beta-D-Glucose + ALPHA-D-GLUCOSE  (cytosol)
   Genes: gvh:HMPREF9231_0082

8. Cellobiose Glucohydrolase (rxn33580_c), EC 3.2.1.21
   CELB + H2O ⇌ 2 beta-D-Glucose  (cytosol)
   Genes: now:GBF35_11770 or noa:BKM31_32915

9. Alpha,Alpha-Trehalose:Orthophosphate Beta-D-Glucosyltransferase (rxn15360_c), EC 2.4.1.64
   beta-D-Glucose 1-phosphate + ALPHA-D-GLUCOSE → Phosphate + TRHL  (cytosol)
   Genes: tte:TTE0807

10. Maltose alpha-D-glucosylmutase (rxn15226_c), EC 5.4.99.16
   Maltose ⇌ TRHL  (cytosol)
   Genes: gvg:HMPREF0421_20243

11. Hexokinase (rxn38344_c), EC 2.7.1.1, 2.7.1.4
   ATP + FRUCTOSE ⇌ ADP + H+ + 6-O-phosphonato-beta-D-fructofuranose  (cytosol)
   Genes: gvh:HMPREF9231_0350

12. 1,4-alpha-D-Glucan:orthophosphate alpha-D-glucosyltransferase (rxn31426_c), EC 2.4.1.1
   Amylose + Glucose-1-phosphate ⇌ Starch + Phosphate  (cytosol)
   Genes: gvh:HMPREF9231_1311 or ppac:PAP_09225 or gvh:HMPREF9231_0024 or gvh:HMPREF9231_0120 or gvg:HMPREF0421_21227 or gvh:HMPREF9231_0237

13. beta-D-Glucose 1-phosphate 1,6-phosphomutase (rxn01967_c), EC 5.4.2.6
   beta-D-Glucose 1-phosphate ⇌ beta-D-Glucose 6-phosphate  (cytosol)
   Genes: mbu:Mbur_1556 or gvg:HMPREF0421_21248 or aarg:Aargi30884_05980

Genes: now:GBF35_11770, noa:BKM31_32915, gvh:HMPREF9231_1311, ppac:PAP_09225, gvh:HMPREF9231_0024, gvh:HMPREF9231_0120, gvg:HMPREF0421_21227, gvh:HMPREF9231_0237, mbu:Mbur_1556, gvg:HMPREF0421_21248, aarg:Aargi30884_05980, ane:AN27039_2097, bfr:BF1397, gwc:GWCH70_0704, gvh:HMPREF9231_0082, gvh:HMPREF9231_0350, gvg:HMPREF0421_20243, tte:TTE0807